One subsystem of Rectum.out.p_ctg.gfa.seq.fa.len.circular.fa.122 (ParkinsonLab/ChickenGIT_modeling), a genome-scale metabolic model of an organism or community that the file does not name: 6 reactions and 3 genes.

1. 1,2-Ethanediol:NAD+ oxidoreductase, EC 1.1.1.77
   NAD + 1,2-Ethanediol <-> H+ + NADH + Glycolaldehyde  (cytosol)
   Genes: Rectum_out_p_ctg_gfa_seq_fa_len_circular_1017772_1016630 or Rectum_out_p_ctg_gfa_seq_fa_len_circular_203607_206210

2. glycolaldehyde:NAD+ oxidoreductase, EC 1.2.1.21
   H2O + NAD + Glycolaldehyde <-> 2 H+ + NADH + Glycolate  (cytosol)
   Genes: Rectum_out_p_ctg_gfa_seq_fa_len_circular_1019303_1017876

3. Propane-1,2-diol:NAD+ oxidoreductase, EC 1.1.1.77
   NAD + 1,2-Propanediol <-> H+ + NADH + L-Lactaldehyde  (cytosol)
   Genes: Rectum_out_p_ctg_gfa_seq_fa_len_circular_1017772_1016630 or Rectum_out_p_ctg_gfa_seq_fa_len_circular_203607_206210

4. (S)-lactaldehyde:NAD+ oxidoreductase, EC 1.2.1.21
   H2O + NAD + L-Lactaldehyde -> 2 H+ + NADH + L-Lactate  (cytosol)
   Genes: Rectum_out_p_ctg_gfa_seq_fa_len_circular_1019303_1017876

5. (S)-Propane-1,2-diol:NAD+ oxidoreductase, EC 1.1.1.77
   NAD + (2S)-propane-1,2-diol <-> H+ + NADH + L-Lactaldehyde  (cytosol)
   Genes: Rectum_out_p_ctg_gfa_seq_fa_len_circular_1017772_1016630 or Rectum_out_p_ctg_gfa_seq_fa_len_circular_203607_206210

6. (R)-Propane-1,2-diol:NAD+ oxidoreductase, EC 1.1.1.77
   NAD + (R)-1,2-Propanediol <-> H+ + NADH + D-Lactaldehyde  (cytosol)
   Genes: Rectum_out_p_ctg_gfa_seq_fa_len_circular_1017772_1016630 or Rectum_out_p_ctg_gfa_seq_fa_len_circular_203607_206210

Genes: Rectum_out_p_ctg_gfa_seq_fa_len_circular_1019303_1017876, Rectum_out_p_ctg_gfa_seq_fa_len_circular_1017772_1016630, Rectum_out_p_ctg_gfa_seq_fa_len_circular_203607_206210

Subsystem: ethylene glycol degradation